iTcru (maureencarey/paradigm): Peptide metabolism
Organism: an organism or community that the file does not name
17 reactions.
The model file names no subsystems; reactions are grouped by the subsystem or pathway that their identifiers have in BiGG, VMH, KEGG or MetaCyc, so a group may be only a fragment of its pathway.

1. Metabolism (Formation/Degradation) of LysPheIle (LYSPHEILEr)
   2 H2O + Lysyl-Phenylalanyl-Isoleucine → L_Isoleucine + L_Lysine + L_Phenylalanine  (cytoplasm)

2. Metabolism (Formation/Degradation) of GlnAsnGln (GLNASNGLNr)
   Glutaminyl-Asparaginyl-Glutamine + 2 H2O → L_Asparagine + 2 L_Glutamine  (cytoplasm)

3. Metabolism (Formation/Degradation) of ValLeuPhe (VALLEUPHEr)
   2 H2O + Valyl-Leucyl-Phenylalanine → L_Leucine + L_Phenylalanine + L-Valine  (cytoplasm)

4. Metabolism (Formation/Degradation) of AlaLysThr (ALALYSTHRr)
   Alanyl-Lysine-Threonine + 2 H2O → L_Alanine + L_Lysine + L_Threonine  (cytoplasm)

5. Metabolism (Formation/Degradation) of ArgSerSer (ARGSERSERr)
   Arginyl-Seryl-Serine + 2 H2O → L_Arginine + 2 L_Serine  (cytoplasm)

6. Metabolism (Formation/Degradation) of IleAsnHis (ILEASNHISr)
   2 H2O + Isoleucyl-Asparaginyl-Histidine → L_Asparagine + L_Histidine + L_Isoleucine  (cytoplasm)

7. Metabolism (Formation/Degradation) of TrpThrIle (TRPTHRILEr)
   2 H2O + Tryptophanyl-Threonyl-Isoleucine → L_Isoleucine + L_Threonine + L-Tryptophan  (cytoplasm)

8. Metabolism (Formation/Degradation) of AspValAsn (ASPVALASNr)
   Aspartyl-Valyl-Asparagine + 2 H2O → L_Asparagine + L_Aspartate + L-Valine  (cytoplasm)

9. Metabolism (Formation/Degradation) of MetMetIle (METMETILEr)
   2 H2O + Methionyl-Methionyl-Isoleucine → L_Isoleucine + 2 L_Methionine  (cytoplasm)

10. Metabolism (Formation/Degradation) of ThrThrArg (THRTHRARGr)
   2 H2O + Threonyl-Threonyl-Arginine → L_Arginine + 2 L_Threonine  (cytoplasm)

11. Metabolism (Formation/Degradation) of LeuAsnAsp (LEUASNASPr)
   2 H2O + Leucyl-Asparaginyl-Aspartate → L_Asparagine + L_Aspartate + L_Leucine  (cytoplasm)

12. Metabolism (Formation/Degradation) of IleProLys (ILEPROLYSr)
   2 H2O + Isolecyl-Prolyl-Lysine → L_Isoleucine + L_Lysine + L_Proline  (cytoplasm)

13. Metabolism (Formation/Degradation) of LysLysLys (LYSLYSLYSr)
   2 H2O + Lysyl-Lysyl-Lysine → 3 L_Lysine  (cytoplasm)

14. Metabolism (Formation/Degradation) of SerPheLys (SERPHELYSr)
   2 H2O + Seryl-Phenylalanyl-Lysine → L_Lysine + L_Phenylalanine + L_Serine  (cytoplasm)

15. Metabolism (Formation/Degradation) of AsntyrThr (ASNTYRTHRr)
   Asparaginyl-Tyrosyl-Threonine + 2 H2O → L_Asparagine + L_Threonine + L-Tyrosine  (cytoplasm)

16. Metabolism (Formation/Degradation) of LysArgLeu (LYSARGLEUr)
   2 H2O + H+ + Lysyl-Arginyl-Leucine → L_Arginine + L_Leucine + L_Lysine  (cytoplasm)

17. Metabolism (Formation/Degradation) of AlaAsnLeu (ALAASNLEUr)
   Alanyl-Asparaginyl-Leucine + 2 H2O → L_Alanine + L_Asparagine + L_Leucine  (cytoplasm)